# Phenylalanine metabolism - Bibersteinia trehalosi USDA-ARS-USMARC-190
KEGG pathway btra00360
Organism: Bibersteinia trehalosi USDA-ARS-USMARC-190 (Prokaryotes > Bacteria > other Gammaproteobacteria > Bibersteinia)
Projected from a reference pathway through KEGG orthologs, so not all of it need apply to this organism.
Class: Metabolism > Amino acid metabolism

Reactions
Phenylpyruvate <=> L-Phenylalanine. L-Phenylalanine + 2-Oxoglutarate <=> Phenylpyruvate + L-Glutamate (R00694, EC 2.6.1.1, 2.6.1.9). Catalysed by aspartate aminotransferase: F544_12850; histidinol-phosphate aminotransferase: F544_11520, F544_5260.
L-Phenylalanine => 2-Phenylacetamide. L-Phenylalanine + Oxygen <=> 2-Phenylacetamide + CO2 (R00698, EC 1.11.1.21). Catalysed by catalase-peroxidase: F544_18530.
